One subsystem of blankName (JBiaggi/GECKO), a genome-scale metabolic model of Yarrowia lipolytica CLIB122: 26 reactions and 26 genes.

1. alanyl-tRNA synthetase
   L-alanine + ATP + tRNA(Ala) → AMP + diphosphate + Ala-tRNA(Ala)_C13H22NO11PR2(C5H8O6PR)n  (cytoplasm)
   Genes: YALI0B04180g

2. arginyl-tRNA synthetase
   ATP + L-arginine + tRNA(Arg) → AMP + diphosphate + Arg-tRNA(Arg)_C21H33N9O11PR(C5H8O6PR)n  (cytoplasm)
   Genes: YALI0E17985g

3. arginyl-tRNA synthetase
   ATP + L-arginine + tRNA(Arg), mitchondrial → AMP + diphosphate + Arg-tRNA(Arg)_C21H33N9O11PR(C5H8O6PR)n  (mitochondrion)
   Genes: YALI0E17985g

4. Asparaginyl-tRNA synthetase
   ATP + L-asparagine + tRNA(Asn) → AMP + diphosphate + Asn-tRNA(Asn)_C14H23N2O12PR2(C5H8O6PR)n  (cytoplasm)
   Genes: YALI0E05005g

5. asparaginyl-tRNA synthetase, miotchondrial
   ATP + L-asparagine + tRNA(Asn), mitchondrial → AMP + diphosphate + Asn-tRNA(Asn)_C14H23N2O12PR2(C5H8O6PR)n  (mitochondrion)
   Genes: YALI0E04939g

6. Aspartyl-tRNA synthetase
   ATP + L-aspartate + tRNA(Asp) → AMP + diphosphate + Asp-tRNA(Asp)_C14H22NO13PR2(C5H8O6PR)n  (cytoplasm)
   Genes: YALI0D22264g

7. Aspartyl-tRNA synthetase
   ATP + L-aspartate + tRNA(Asp), mitchondrial → AMP + diphosphate + Asp-tRNA(Asp)_C14H22NO13PR2(C5H8O6PR)n  (mitochondrion)
   Genes: YALI0F26433g

8. cysteinyl-tRNA synthetase
   ATP + L-cysteine + tRNA(Cys) → AMP + diphosphate + Cys-tRNA(Cys)_C18H26N6O11PSR(C5H8O6PR)n  (cytoplasm)
   Genes: YALI0D15268g

9. glutaminyl-tRNA synthetase
   L-glutamine + ATP + tRNA(Gln) → AMP + diphosphate + Gln-tRNA(Gln)_C20H29N7O12PR(C5H8O6PR)n  (cytoplasm)
   Genes: YALI0C03674g

10. glutamyl-tRNA synthetase
   L-glutamate + ATP + tRNA(Glu) → AMP + diphosphate + Glu-tRNA(Glu)_C20H28N6O13PR(C5H8O6PR)n  (cytoplasm)
   Genes: YALI0E28468g

11. glutamyl-tRNA synthetase
   L-glutamate + ATP + tRNA(Glu), mitchondrial → AMP + diphosphate + Glu-tRNA(Glu)_C20H28N6O13PR(C5H8O6PR)n  (mitochondrion)
   Genes: YALI0E17919g

12. glycyl-tRNA synthetase
   ATP + L-glycine + tRNA(Gly) → AMP + diphosphate + Gly-tRNA(Gly)_C12H20NO11PR2(C5H8O6PR)n  (cytoplasm)
   Genes: YALI0E14597g

13. histidyl-tRNA synthetase
   ATP + L-histidine + tRNA(His) → AMP + diphosphate + His-tRNA(His)_C16H24N3O11PR2(C5H8O6PR)n  (cytoplasm)
   Genes: YALI0E13123g

14. histidyl-tRNA synthetase
   ATP + L-histidine + tRNA(His), mitchondrial → AMP + diphosphate + His-tRNA(His)_C16H24N3O11PR2(C5H8O6PR)n  (mitochondrion)
   Genes: YALI0E13123g

15. lysyl-tRNA synthetase
   ATP + L-lysine + tRNA(Lys) → AMP + diphosphate + Lys-tRNA(Lys)  (cytoplasm)
   Genes: YALI0F16291g

16. lysyl-tRNA synthetase
   ATP + L-lysine + tRNA(Lys), mitchondrial → AMP + diphosphate + Lys-tRNA(Lys)  (mitochondrion)
   Genes: YALI0D23639g

17. methionyl-tRNA synthetase
   L-methionine + ATP + tRNA(Met) → AMP + diphosphate + Met-tRNA(Met)_C20H30N6O11PSR(C5H8O6PR)n  (cytoplasm)
   Genes: YALI0F29843g

18. methionyl-tRNA synthetase
   ATP + L-methionine + tRNA(Met), mitchondrial → AMP + diphosphate + Met-tRNA(Met)_C20H30N6O11PSR(C5H8O6PR)n  (mitochondrion)
   Genes: YALI0D03619g

19. phenylalanyl-tRNA synthetase
   ATP + L-phenylalanine + tRNA(Phe) → AMP + diphosphate + Phe-tRNA(Phe)_C19H26NO11PR2(C5H8O6PR)n  (cytoplasm)
   Genes: YALI0E22979g and YALI0D16643g

20. phenylalanyl-tRNA synthetase
   ATP + L-phenylalanine + tRNA(Phe), mitchondrial → AMP + diphosphate + Phe-tRNA(Phe)_C19H26NO11PR2(C5H8O6PR)n  (mitochondrion)
   Genes: YALI0C18535g

21. prolyl-tRNA synthetase
   ATP + L-proline + tRNA(Pro) → H+_p+1 + AMP + diphosphate + Pro-tRNA(Pro)  (cytoplasm)
   Genes: YALI0E05027g

22. seryl-tRNA synthetase
   ATP + L-serine + tRNA(Ser) → AMP + diphosphate + Ser-tRNA(Ser)_C13H22NO12PR2(C5H8O6PR)n  (cytoplasm)
   Genes: YALI0B05918g or YALI0F02629g

23. threonyl-tRNA synthetase
   ATP + L-threonine + tRNA(Thr) → AMP + diphosphate + Thr-tRNA(Thr)_C14H24NO12PR2(C5H8O6PR)n  (cytoplasm)
   Genes: YALI0A09427g or YALI0F11231g

24. threonyl-tRNA synthetase
   ATP + L-threonine + tRNA(Thr), mitchondrial → AMP + diphosphate + Thr-tRNA(Thr)_C14H24NO12PR2(C5H8O6PR)n  (mitochondrion)
   Genes: YALI0A09427g or YALI0F11231g

25. tyrosyl-tRNA synthetase
   ATP + L-tyrosine + tRNA(Tyr) → AMP + diphosphate + Tyr-tRNA(Tyr)  (cytoplasm)
   Genes: YALI0C15224g

26. tyrosyl-tRNA synthetase
   ATP + L-tyrosine + tRNA(Tyr), mitchondrial → AMP + diphosphate + Tyr-tRNA(Tyr)  (mitochondrion)
   Genes: YALI0E29139g

Subsystem: Aminoacyl-tRNA biosynthesis